Cardiolipin Biosynthesis CL(15:0/i-19:0/i-24:0/i-24:0) (SMP0279889)

Organism: Mus musculus
Category: Metabolite Pathway / Metabolic

Summary:
Cardiolipin (CL) is an important component of the inner mitochondrial membrane where it constitutes about 20% of the total lipid composition. It is essential for the optimal function of numerous enzymes that are involved in mitochondrial energy metabolism (Wikipedia). Cardiolipin biosynthesis occurs mainly in the mitochondria, but there also exists an alternative synthesis route for CDP-diacylglycerol that takes place in the endoplasmic reticulum. This second route may supplement this pathway. All membrane-localized enzymes are coloured dark green in the image. First, dihydroxyacetone phosphate (or glycerone phosphate) from glycolysis is used by the cytosolic enzyme glycerol-3-phosphate dehydrogenase [NAD(+)] to synthesize sn-glycerol 3-phosphate. Second, the mitochondrial outer membrane enzyme glycerol-3-phosphate acyltransferase esterifies an acyl-group to the sn-1 position of sn-glycerol 3-phosphate to form 1-acyl-sn-glycerol 3-phosphate (lysophosphatidic acid or LPA). Third, the enzyme 1-acyl-sn-glycerol-3-phosphate acyltransferase converts LPA into phosphatidic acid (PA or 1,2-diacyl-sn-glycerol 3-phosphate) by esterifying an acyl-group to the sn-2 position of the glycerol backbone. PA is then transferred to the inner mitochondrial membrane to continue cardiolipin synthesis. Fourth, magnesium-dependent phosphatidate cytidylyltransferase catalyzes the conversion of PA into CDP-diacylglycerol. Fifth, CDP-diacylglycerol--glycerol-3-phosphate 3-phosphatidyltransferase synthesizes phosphatidylglycerophosphate (PGP). Sixth, phosphatidylglycerophosphatase and protein-tyrosine phosphatase dephosphorylates PGP to form phosphatidylglycerol (PG). Last, cardiolipin synthase catalyzes the synthesis of cardiolipin by transferring a phosphatidyl group from a second CDP-diacylglycerol to PG. It requires a divalent metal cation cofactor.

References:
PMID 3027100, PMID 3755721, PMID 3015943, PMID 1721057, PMID 16682971, PMID 16141072